A KEGG organism pathway
Organism: Pseudomonas aeruginosa PAO1 (Prokaryotes > Bacteria > other Gammaproteobacteria > Pseudomonas)
Derived from the reference map by orthology, which does not show that the pathway is active here.

## Genes
rpoA (PA4238): DNA-directed RNA polymerase subunit alpha [K03040; EC 2.7.7.6]
rpoC (PA4269): DNA-directed RNA polymerase subunit beta' [K03046; EC 2.7.7.6]
rpoB (PA4270): DNA-directed RNA polymerase subunit beta [K03043; EC 2.7.7.6]
rpoZ (PA5337): DNA-directed RNA polymerase subunit omega [K03060; EC 2.7.7.6]

The pathway described above: RNA polymerase - Pseudomonas aeruginosa PAO1
KEGG pathway pae03020
Class: Genetic Information Processing > Transcription

## References
Zhang G et al. Crystal structure of Thermus aquaticus core RNA polymerase at 3.3 A resolution. Cell 98:811-824 (1999) doi:10.1016/S0092-8674(00)81515-9
Cramer P et al. Architecture of RNA polymerase II and implications for the transcription mechanism. Science 288:640-649 (2000) doi:10.1126/science.288.5466.640
Hirata A and Murakami KS. Archaeal RNA polymerase. Curr Opin Struct Biol 19:724-31 (2009) doi:10.1016/j.sbi.2009.10.006
Cramer P et al. Structure of eukaryotic RNA polymerases. Annu Rev Biophys 37:337-52 (2008) doi:10.1146/annurev.biophys.37.032807.130008
Hillen HS et al. Structural Basis of Poxvirus Transcription: Transcribing and Capping Vaccinia Complexes. Cell 179:1525-1536.e12 (2019) doi:10.1016/j.cell.2019.11.023
